One subsystem of EMBL GEMs Paracoccus yeei FDAARGOS 252, a genome-scale metabolic model of Paracoccus yeei FDAARGOS 252: 10 reactions and 5 genes.
The model file names no subsystems; reactions are grouped by the subsystem or pathway that their identifiers have in BiGG, VMH, KEGG or MetaCyc, so a group may be only a fragment of its pathway.

- H2O + NAD+ + Propanal => 2 H+ + NADH + Propionate (n-C3:0) in the cytosol. Aldehyde dehydrogenase  propanal  NAD, encoded by WP_080623007.1.
- H2O + NAD+ + Aminoacetaldehyde => Glycine + H+ + NADH in the cytosol. Aldehyde dehydrogenase  aminoacetaldehyde  NAD, encoded by WP_080623007.1.
- H2O + NAD+ + Hexanal => 2 H+ + Hexanoate (n-C6:0) + NADH in the cytosol. Aldehyde dehydrogenase  hexanal  NAD (EC 1.2.1.3, 1.2.1.36, 1.2.1.48), encoded by WP_080623007.1.
- H2O + Formamide => Formate + Ammonium in the cytosol. FORAMD (EC 3.5.1.49), encoded by WP_080621394.1.
- D Galactarate => H2O + 5 Dehydro 4 deoxy D glucarate in the cytosol. Galactarate dehydratase (EC 4.2.1.42), encoded by WP_080622139.1.
- 5 Dehydro 4 deoxy D glucarate => Pyruvate + 2 Hydroxy 3 oxopropanoate in the cytosol. 5 dehydro 4 deoxyglucarate aldolase (EC 4.1.2.20), no gene assigned.
- (R)-Glycerate + NAD+ <=> H+ + NADH + 2 Hydroxy 3 oxopropanoate in the cytosol. 2 hydroxy 3 oxopropionate reductase  NAD (EC 1.1.1, 1.1.1.60), encoded by WP_080622507.1.
- ATP + 2-Inosose => ADP + Dihydroxyacetone phosphate + 2 H+ + Malonate semialdehyde in the cytosol. Inositol catabolic reactions  lumped, no gene assigned.
- 2-Methylcitrate <=> Methylisocitrate in the cytosol. Methyl cis aconitase, no gene assigned.
- 2 H2O + Dextrin => 2 D-Glucose in the cytosol. Maltodextrin glucosidase  dextrin, encoded by WP_080621842.1.

Subsystem: Carbohydrates and related molecules